BiGGr 2810408_4: Anaplerotic Reactions
Organism: Escherichia coli O176:H45 (genome 2810408.4)
7 reactions and 9 genes.
The model file names no subsystems; reactions are grouped by the subsystem or pathway that their identifiers have in BiGG, VMH, KEGG or MetaCyc, so a group may be only a fragment of its pathway.

reaction | equation | compartment | EC | gene rule | PMID
Isocitrate lyase | isocitrate(3-) → glyoxylate + succinate(2-) | cytosol | 4.1.3.1 | GBDBDDFG_04118 | -
malate synthase | acetyl-CoA(4-) + glyoxylate + H2O → coenzyme A(4-) + hydron + (S)-malate(2-) | cytosol | 2.3.3.9 | GBDBDDFG_04119 | -
malic enzyme (NAD) | (S)-malate(2-) + NAD(1-) → CO2 + NADH(2-) + pyruvate | cytosol | 1.1.1.38, 1.1.1.39 | GBDBDDFG_02288 | -
malic enzyme (NADP) | (S)-malate(2-) + NADP(3-) → CO2 + NADPH(4-) + pyruvate | cytosol | 1.1.1.40 | GBDBDDFG_01252 | -
inorganic triphosphatase | H2O + triphosphate(4-) → hydron + phosphate + diphosphate(3-) | cytosol | 3.6.1.25 | GBDBDDFG_01207 or GBDBDDFG_00993 or GBDBDDFG_00641 | -
phosphoenolpyruvate carboxykinase | ATP(4-) + oxaloacetate(2-) → ADP(3-) + CO2 + phosphonatoenolpyruvate | cytosol | 4.1.1.49 | GBDBDDFG_00302 | -
phosphoenolpyruvate carboxylase | CO2 + H2O + phosphonatoenolpyruvate → hydron + oxaloacetate(2-) + phosphate | cytosol | 4.1.1.31 | GBDBDDFG_04177 | -

Genes: GBDBDDFG_00302, GBDBDDFG_02288, GBDBDDFG_04118, GBDBDDFG_04177, GBDBDDFG_04119, GBDBDDFG_01252, GBDBDDFG_01207, GBDBDDFG_00993, GBDBDDFG_00641